One subsystem of 1260222.3 (emmamglass/Bacterial_Pathogens_GENRE_Database), a genome-scale metabolic model of Chlamydia trachomatis IU824: 4 reactions and 1 gene.
The model file names no subsystems; reactions are grouped by the subsystem or pathway that their identifiers have in BiGG, VMH, KEGG or MetaCyc, so a group may be only a fragment of its pathway.
Identifiers like dia:Dtpsy_1592 are KEGG genes, often of other species, which seem to stand in for this genome's matching genes.

1. 1,3,4,6-Tetrachloro-1,4-cyclohexadiene chlorohydrolase, EC 3.8.1.5
   1,3,4,6-Tetrachloro-1,4-cyclohexadiene + H2O ⇌ H+ + Cl- + 2,4,5-Trichloro-2,5-cyclohexadiene-1-ol  (cytosol)
   Genes: dia:Dtpsy_1592

2. LINB2-RXN, EC 3.8.1.5
   2,4,5-Trichloro-2,5-cyclohexadiene-1-ol + H2O ⇌ Cl- + 2,5-Dichloro-2,5-cyclohexadiene-1,4-diol + H+  (cytosol)
   Genes: dia:Dtpsy_1592

3. beta-hexachlorocyclohexane halidohydrolase, EC 3.8.1.5
   beta-BHC + H2O ⇌ beta-2,3,4,5,6-Pentachlorocyclohexanol + H+ + Cl-  (cytosol)
   Genes: dia:Dtpsy_1592

4. beta-2,3,4,5,6-Pentachlorocyclohexanol halidohydrolase, EC 3.8.1.5
   H2O + beta-2,3,4,5,6-Pentachlorocyclohexanol ⇌ beta-2,3,5,6-Tetrachloro-1,4-cyclohexanediol + H+ + Cl-  (cytosol)
   Genes: dia:Dtpsy_1592

Subsystem: Chlorocyclohexane and chlorobenzene degradation